Transport in an organism or community that the file does not name
Subsystem of 148 (SBRG/bigg_models), a genome-scale metabolic model of an organism or community that the file does not name. It holds 18 reactions and 14 genes.

reaction | equation | compartment | EC | gene rule | PMID
Octadecenoate transport via proton symport | H+ [periplasm] + octadecenoate (n-C18:1) [periplasm] -> H+ [cytosol] + octadecenoate (n-C18:1) [cytosol] | several | - | EcSMS35_2505 | -
GLYBt6pp | Glycine betaine [periplasm] + H+ [periplasm] <-> Glycine betaine [cytosol] + H+ [cytosol] | several | - | EcSMS35_4576 | -
Hexadecanoate transport via proton symport | Hexadecanoate (n-C16:0) [periplasm] + H+ [periplasm] -> Hexadecanoate (n-C16:0) [cytosol] + H+ [cytosol] | several | - | EcSMS35_2503 | -
1-deoxy-d-xyluose transport | 1-deoxy-D-xylulose [extracellular] <-> 1-deoxy-D-xylulose [periplasm] | several | - | EcSMS35_0295 or EcSMS35_1776 or EcSMS35_2364 | -
Chitobiose transport via PTS | Phosphoenolpyruvate [cytosol] + Chitobiose [periplasm] -> Pyruvate [cytosol] + chitobiose-6-phosphate [cytosol] | several | - | EcSMS35_1455 and EcSMS35_1453 and EcSMS35_1454 and EcSMS35_2570 and EcSMS35_2571 | - Closed in the default model.
Nicotinamide riboside transport | N-Ribosylnicotinamide [periplasm] -> N-Ribosylnicotinamide [cytosol] | several | - | EcSMS35_0775 | -
Octadecanoate transport via proton symport | H+ [periplasm] + octadecanoate (n-C18:0) [periplasm] -> H+ [cytosol] + octadecanoate (n-C18:0) [cytosol] | several | - | EcSMS35_2505 | -
L-gulonate transport | L-gulonate [extracellular] <-> L-gulonate [periplasm] | several | - | EcSMS35_0295 or EcSMS35_1776 or EcSMS35_2364 | -
Tetradecanoate transport via proton symport | H+ [periplasm] + tetradecanoate (n-C14:0) [periplasm] -> tetradecanoate (n-C14:0) [cytosol] + H+ [cytosol] | several | - | EcSMS35_2507 | -
Dodecanoate transport via proton symport | H+ [periplasm] + Dodecanoate (n-C12:0) [periplasm] -> Dodecanoate (n-C12:0) [cytosol] + H+ [cytosol] | several | - | EcSMS35_2507 | -
Myo-inositol transport | myo-Inositol [periplasm] + H+ [periplasm] -> myo-Inositol [cytosol] + H+ [cytosol] | several | - | - | -
INSTt2r | myo-Inositol [extracellular] + H+ [extracellular] <-> myo-Inositol [cytosol] + H+ [cytosol] | several | - | - | -
Tricarballylate transport into periplasm | tricarballylate [extracellular] -> tricarballylate [periplasm] | several | - | - | -
L-leucine transport in via sodium symport | Sodium [periplasm] + L-Leucine [periplasm] <-> Sodium [cytosol] + L-Leucine [cytosol] | several | - | EcSMS35_0432 | -
4-hydroxy-L-threonine transport | 4-Hydroxy-L-threonine [extracellular] <-> 4-Hydroxy-L-threonine [periplasm] | several | - | EcSMS35_0295 or EcSMS35_1776 or EcSMS35_2364 | -
2-O-alpha-mannosyl-D-glycerate transport via PEP:Pyr PTS (periplasm) | Phosphoenolpyruvate [cytosol] + 2(alpha-D-Mannosyl)-D-glycerate [periplasm] -> Pyruvate [cytosol] + 2(alpha-D-Mannosyl-6-phosphate)-D-glycerate [cytosol] | several | - | - | -
Psicoselysine transport via proton symport (periplasm) | H+ [periplasm] + psicoselysine [periplasm] -> psicoselysine [cytosol] + H+ [cytosol] | several | - | - | -
S-methylmethionine permease (periplasm) | H+ [periplasm] + S-Methyl-L-methionine [periplasm] -> S-Methyl-L-methionine [cytosol] + H+ [cytosol] | several | - | - | -

Genes: EcSMS35_2505, EcSMS35_4576, EcSMS35_2503, EcSMS35_0295, EcSMS35_1776, EcSMS35_2364, EcSMS35_1455, EcSMS35_1453, EcSMS35_1454, EcSMS35_2570, EcSMS35_2571, EcSMS35_0775, EcSMS35_2507, EcSMS35_0432